Organism: Rattus norvegicus
Category: Metabolic

Summary:
A triglyceride (TG, triacylglycerol, TAG, or triacylglyceride) is an ester derived from glycerol and three fatty acids. Triglycerides are the main constituents of body fat in humans and other animals, as well as vegetable fat. They are also present in the blood to enable the bidirectional transference of adipose fat and blood glucose from the liver, and are a major component of human skin oils (Wikipedia). De novo biosynthesis of triglycerides is also known as the phosphatidic acid pathway, and it is mainly associated with the liver and adipose tissue. All membrane-localized enzymes are coloured dark green in the image. First, dihydroxyacetone phosphate (or glycerone phosphate) from glycolysis is used by the cytosolic enzyme glycerol-3-phosphate dehydrogenase [NAD(+)] to synthesize sn-glycerol 3-phosphate. Second, the mitochondrial outer membrane enzyme glycerol-3-phosphate acyltransferase esterifies an acyl-group to the sn-1 position of sn-glycerol 3-phosphate to form 1-acyl-sn-glycerol 3-phosphate (lysophosphatidic acid or LPA). The next three steps are localized to the endoplasmic reticulum membrane. The enzyme 1-acyl-sn-glycerol-3-phosphate acyltransferase converts LPA into phosphatidic acid (1,2-diacyl-sn-glycerol 3-phosphate) by esterifying an acyl-group to the sn-2 position of the glycerol backbone. Next, magnesium-dependent phosphatidate phosphatase catalyzes the conversion of phosphatidic acid into diacylglycerol. Last, the enzyme diacylglycerol O-acyltransferase synthesizes triacylglycerol from diacylglycerol and a fatty acyl-CoA.

Reactions and transport:
1. NADH + Dihydroxyacetone phosphate + Hydrogen Ion => NAD + Glycerol 3-phosphate; catalysed by Glycerol-3-phosphate dehydrogenase [NAD(+)], cytoplasmic (Gpd1l)
2. Anteisopentacosanoyl-CoA + Glycerol 3-phosphate => Coenzyme A + LPA(a-25:0/0:0); catalysed by Glycerol-3-phosphate acyltransferase 2, mitochondrial (Gpat2)
3. Transport: LPA(a-25:0/0:0) [Mitochondrial Outer Membrane] => LPA(a-25:0/0:0) [Endoplasmic Reticulum Membrane]
4. LPA(a-25:0/0:0) + Anteisopentacosanoyl-CoA => Coenzyme A + PA(a-25:0/a-25:0); catalysed by 1-acylglycerol-3-phosphate O-acyltransferase 1
5. Water + PA(a-25:0/a-25:0) => DG(a-25:0/a-25:0/0:0) + Phosphate; catalysed by Lipin 2
6. DG(a-25:0/a-25:0/0:0) + Isodocosanoyl-CoA => Coenzyme A + TG(a-25:0/a-25:0/i-22:0); catalysed by Diacylglycerol O-acyltransferase (Dgat1)

Linked pathways:
Glycolysis via Dihydroxyacetone phosphate

Proteins:
Glycerol-3-phosphate dehydrogenase [NAD(+)] (Gpd1l, D3ZAP9); Glycerol-3-phosphate acyltransferase 2, mitochondrial (Gpat2, D3ZI76); 1-acylglycerol-3-phosphate O-acyltransferase 1; Lipin 2; Diacylglycerol O-acyltransferase 1 (Dgat1, Q9ERM3)

Metabolites:
Anteisopentacosanoyl-CoA; Coenzyme A; DG(a-25:0/a-25:0/0:0); Dihydroxyacetone phosphate; Glycerol 3-phosphate; Hydrogen Ion; Isodocosanoyl-CoA; LPA(a-25:0/0:0); NAD; NADH; PA(a-25:0/a-25:0); Phosphate; TG(a-25:0/a-25:0/i-22:0); Water

Pathway: De Novo Triacylglycerol Biosynthesis TG(a-25:0/a-25:0/i-22:0) (SMP0107157, PW108198)